# Taurine and hypotaurine metabolism - Staphylococcus aureus USA300-ISMMS1 (MRSA)
KEGG pathway saui00430
Organism: Staphylococcus aureus USA300-ISMMS1 (MRSA) (Prokaryotes > Bacteria > Bacilli > Staphylococcus)
Derived from the reference map by orthology, which does not show that the pathway is active here.
Class: Metabolism > Metabolism of other amino acids

Phosphate acetyltransferase-acetate kinase pathway, acetyl-CoA => acetate (module M00579, complete in this genome):
Step 1: Acetyl-CoA <=> Acetyl phosphate. Acetyl-CoA + Orthophosphate <=> CoA + Acetyl phosphate (R00230, EC 2.3.1.8). Catalysed by phosphate acetyltransferase: eutD (AZ30_02970).
Step 2: Acetyl phosphate <=> Acetate. ATP + Acetate <=> ADP + Acetyl phosphate (R00315, EC 2.7.2.1). Catalysed by acetate kinase: AZ30_08665.

Further reactions:
* L-Glutamate => 2-Oxoglutarate. L-Glutamate + NAD+ + H2O <=> 2-Oxoglutarate + Ammonia + NADH + H+ (R00243, EC 1.4.1.2). Catalysed by glutamate dehydrogenase: AZ30_04550.
* Taurine => 5-L-Glutamyl-taurine. (5-L-Glutamyl)-peptide + Taurine <=> Peptide + 5-L-Glutamyl-taurine (R01687, EC 2.3.2.2). Catalysed by gamma-glutamyltranspeptidase / glutathione hydrolase: AZ30_01050.
* L-Alanine <=> Pyruvate. L-Alanine + NAD+ + H2O <=> Pyruvate + Ammonia + NADH + H+ (R00396, EC 1.4.1.1). Catalysed by alanine dehydrogenase: AZ30_07030, AZ30_08655.

Modules complete in this genome:
* Phosphate acetyltransferase-acetate kinase pathway, acetyl-CoA => acetate (M00579)
